A KEGG organism pathway
Organism: Helicobacter pylori SNT49 (Prokaryotes > Bacteria > Campylobacterota > Helicobacter)
Derived from the reference map by orthology, which does not show that the pathway is active here.

[Reactions]
  Malonyl-CoA + Acyl-carrier protein => Malonyl-[acyl-carrier protein]. Malonyl-CoA + Acyl-carrier protein <=> CoA + Malonyl-[acyl-carrier protein] (R01626, EC 2.3.1.39). Catalysed by [acyl-carrier-protein] S-malonyltransferase: HPSNT_00620.
  Apo-[acyl-carrier protein] => Acyl-carrier protein. CoA + Apo-[acyl-carrier protein] <=> Adenosine 3',5'-bisphosphate + Acyl-carrier protein (R01625, EC 2.7.8.7). Catalysed by holo-[acyl-carrier protein] synthase: acpS (HPSNT_04170).

[Other genes on the map]
  acpP (HPSNT_02880): acyl carrier protein [K02078]

Name of this pathway: Mycolic acid biosynthesis - Helicobacter pylori SNT49
KEGG pathway hen00074
Class: Metabolism > Lipid metabolism
